Urea cycle in Escherichia coli KTE169
Subsystem of AGORA2 Escherichia coli KTE169, a genome-scale metabolic model of Escherichia coli KTE169, version 2.01. It holds 8 reactions and 18 genes.

1. N-acetylglutamate synthase (ACGS), EC 2.3.1.1
   Acetyl-CoA + L-glutamate → N-acetyl-L-glutamate(2-) + CoA + H+  (cytosol)
   Genes: 1182736.3.3099_1.peg

2. Acetylornithine deacetylase, reversible (ACODAr), EC 3.5.1.14, 3.5.1.16
   N(2)-acetyl-L-ornithine + H2O ⇌ Acetate + Ornithine  (cytosol)
   Genes: 1182736.3.1915_10.peg or 1182736.3.2906_14.peg or 1182736.3.3770_8.peg

3. Glycine Amidinotransferase, Cytosolic (GLYAMDTRc), EC 2.1.4.1
   L-arginine + Glycine ⇌ guanidinoacetic acid + Ornithine  (cytosol)
   Genes: A31M_RS23815 or A31M_RS08270 or A31M_RS16695 or A31M_RS00125

4. ornithine carbamoyltransferase (OCBT), EC 2.1.3.3
   Carbamoyl phosphate + Ornithine ⇌ L-citrulline + H+ + phosphate  (cytosol)
   Genes: 1182736.3.4837_21.peg or 1182736.3.4843_21.peg

5. Ornithine Decarboxylase (ORNDC), EC 4.1.1.17
   H+ + Ornithine → CO2 + Putrescine  (cytosol)
   Genes: (WP_000839787.1 or A31M_RS17265 or WP_001362902.1 or A31M_RS05735) or (WP_001120720.1 or A31M_RS06275)

6. Spermidine Synthase (SPMS), EC 2.5.1.16
   S-Adenosylmethioninamine + Putrescine → 5-Methylthioadenosine + H+ + Spermidine  (cytosol)
   Genes: A31M_RS23250

7. N-acetyl-g-glutamyl-phosphate reductase (AGPR), EC 1.2.1.38
   2-acetamido-5-oxopentanoate + NADP+ + phosphate ⇌ N-acetyl-L-gamma-glutamyl phosphate(3-) + H+ + NADPH  (cytosol)
   Genes: 1182736.3.4418_5.peg

8. L-Glutamate 5-Semialdehyde Dehydratase (Spontaneous) (G5SADs)
   L-Glutamate 5-semialdehyde → 1-Pyrroline-5-carboxylate + H2O + H+  (cytosol)

Genes: 1182736.3.3099_1.peg, 1182736.3.1915_10.peg, 1182736.3.2906_14.peg, 1182736.3.3770_8.peg, 1182736.3.4418_5.peg, A31M_RS23815, A31M_RS08270, A31M_RS16695, A31M_RS00125, 1182736.3.4837_21.peg, 1182736.3.4843_21.peg, WP_000839787.1, A31M_RS17265, WP_001362902.1, A31M_RS05735, WP_001120720.1, A31M_RS06275, A31M_RS23250